One subsystem of 872328.3 (emmamglass/ProbioticsAndWomensHealth), a genome-scale metabolic model of Lactobacillus hominis DSM 23910 = CRBIP 24.179: 11 reactions and 15 genes.
The model file names no subsystems; reactions are grouped by the subsystem or pathway that their identifiers have in BiGG, VMH, KEGG or MetaCyc, so a group may be only a fragment of its pathway.
Gene identifiers with a prefix, such as gwc:GWCH70_2912, appear to be sequence matches in KEGG and can belong to other species.

1. Nicotinate D-ribonucleotide phosphohydrolase, EC 3.1.3.5
   Nicotinate ribonucleotide + H2O => Nicotinate D-ribonucleoside + Phosphate  (cytosol)
   Genes: gwc:GWCH70_2912 or ibu:IB211_02953c or lpw:LpgJCM5343_08840

2. Nicotinate Phosphoribosyltransferase, EC 2.4.2.11
   PPi + Nicotinate ribonucleotide <=> Niacin + PRPP  (cytosol)
   Genes: aaxa:NCTC10138_01451 or lga:LGAS_1528

3. Nicotinamidase, EC 3.5.1.19, 3.5.1.4
   H2O + Nicotinamide <=> NH3 + Niacin  (cytosol)
   Genes: tep:TepRe1_1603

4. 2,6-dihydroxypseudooxynicotinehydrolase, EC 3.7.1.-, 3.7.1.19
   2,6-Dihydroxypseudooxynicotine + H2O <=> 4-Methylaminobutyrate + 2,6-Dihydroxypyridine + H+  (cytosol)
   Genes: nca:Noca_0613

5. Atp:Nicotinamide-Nucleotide Adenylyltransferase, Nucleus, EC 2.7.7.1, 2.7.7.18
   ATP + Nicotinate ribonucleotide => Deamido-NAD + PPi  (cytosol)
   Genes: gdj:Gdia_1083 or sgq:SGLAD_v1c06840 or lpw:LpgJCM5343_14010 or smf:Smon_0517

6. Nad(+) Synthetase, EC 6.3.1.5, 6.3.5.1
   ATP + NH3 + Deamido-NAD => NAD + PPi + AMP + 2 H+  (cytosol)
   Genes: ljf:FI9785_1519

7. Rxnbwi-19.X, EC 2.7.1.23
   ATP + NAD <=> NADP + ADP + H+  (cytosol)
   Genes: ljo:LJ_0824

8. Nicotinamide ribonucleotide phosphohydrolase, EC 3.1.3.5
   Nicotinamide ribonucleotide + H2O <=> N-Ribosylnicotinamide + Phosphate  (cytosol)
   Genes: gwc:GWCH70_2912 or ibu:IB211_02953c or lpw:LpgJCM5343_08840

9. N-ribosylnicotinamide ribohydrolase, EC 3.2.2.-, 3.2.2.1
   H2O + N-Ribosylnicotinamide => Nicotinamide + beta-D-Ribofuranose + H+  (cytosol)
   Genes: lpw:LpgJCM5343_11000 or lac:LBA0591

10. ATP:N-ribosylnicotinamide 5'-phosphotransferase, EC 2.7.1.22
   ATP + N-Ribosylnicotinamide <=> ADP + H+ + Nicotinamide ribonucleotide  (cytosol)
   Genes: smf:Smon_0517

11. Atp:Nicotinamide-Nucleotide Adenylyltransferase, Nucleus, EC 2.7.7.1, 2.7.7.18
   ATP + Nicotinamide ribonucleotide <=> NAD + PPi  (cytosol)
   Genes: gdj:Gdia_1083 or sgq:SGLAD_v1c06840 or lpw:LpgJCM5343_14010 or smf:Smon_0517

Subsystem: Nicotinate and nicotinamide metabolism